One subsystem of Path2Models BMID000000141391, a genome-scale metabolic model of Rhodobacter capsulatus (strain ATCC BAA-309 / NBRC 16581 / SB1003): 5 reactions and 2 genes.
The model assigns no subsystems; reactions are grouped by the KEGG pathway of their KEGG reaction, so a group may be only a fragment of its pathway. Arrows are two-way because the pipeline did not curate directions.

reaction | equation | compartment | EC | gene rule | PMID
Chloroacetic acid halidohydrolase | H(+) + glycolate + Cl(-) <-> chloroacetate + H2O | intracellular | 3.8.1.10, 3.8.1.2, 3.8.1.3, 3.8.1.9 | RCAP_RS17140 | -
2-Chloro-2,5-dihydro-5-oxofuran-2-acetate lyase (decyclizing) | H(+) + 3-chloro-cis,cis-muconate(2-) <-> (2-chloro-5-oxo-2,5-dihydro-2-furyl)acetate | intracellular | 5.5.1.7 | - | -
R04258 | 2 H(+) + 3-chloro-cis,cis-muconate(2-) <-> 4-chlorocatechol + dioxygen | intracellular | 1.13.11.1 | - | -
benzene,NADH:oxygene 1,2-oxidoreductase | H(+) + NADH(2-) + benzene + dioxygen <-> cis-1,2-dihydrobenzene-1,2-diol + NAD(+) | intracellular | 1.14.12.3 | RCAP_RS16880 | -
R05446 | H2O + Cl(-) + 5-chlorohydroxyquinol + 2 NAD(+) <-> H(+) + 2 NADH(2-) + 2,5-dichloro-p-quinol + dioxygen | intracellular | 1.14.13.- | RCAP_RS16880 | -

Subsystem: Chlorocyclohexane and chlorobenzene degradation